Cardiolipin Biosynthesis CL(18:2(9Z,12Z)/16:1(9Z)/18:2(9Z,12Z)/20:4(5Z,8Z,11Z,14Z)) (SMP0079492, PW080508)

Organism: Bos taurus
Category: Metabolic
Propagated by homology from PW030171

Summary:
Cardiolipin (CL) is an important component of the inner mitochondrial membrane where it constitutes about 20% of the total lipid composition. It is essential for the optimal function of numerous enzymes that are involved in mitochondrial energy metabolism. (Wikipedia) Cardiolipin biosynthesis occurs mainly in the mitochondria, but there also exists an alternative synthesis route for CDP-diacylglycerol that takes place in the endoplasmic reticulum. This second route may supplement this pathway. All membrane-localized enzymes are coloured dark green in the image. First, dihydroxyacetone phosphate (or glycerone phosphate) from glycolysis is used by the cytosolic enzyme glycerol-3-phosphate dehydrogenase [NAD(+)] to synthesize sn-glycerol 3-phosphate. Second, the mitochondrial outer membrane enzyme glycerol-3-phosphate acyltransferase esterifies an acyl-group to the sn-1 position of sn-glycerol 3-phosphate to form 1-acyl-sn-glycerol 3-phosphate (lysophosphatidic acid or LPA). Third, the enzyme 1-acyl-sn-glycerol-3-phosphate acyltransferase converts LPA into phosphatidic acid (PA or 1,2-diacyl-sn-glycerol 3-phosphate) by esterifying an acyl-group to the sn-2 position of the glycerol backbone. PA is then transferred to the inner mitochondrial membrane to continue cardiolipin synthesis. Fourth, magnesium-dependent phosphatidate cytidylyltransferase catalyzes the conversion of PA into CDP-diacylglycerol. Fifth, CDP-diacylglycerol--glycerol-3-phosphate 3-phosphatidyltransferase synthesizes phosphatidylglycerophosphate (PGP). Sixth, phosphatidylglycerophosphatase and protein-tyrosine phosphatase dephosphorylates PGP to form phosphatidylglycerol (PG). Last, cardiolipin synthase catalyzes the synthesis of cardiolipin by transferring a phosphatidyl group from a second CDP-diacylglycerol to PG. It requires a divalent metal cation cofactor.

Proteins:
Glycerol-3-phosphate dehydrogenase [NAD(+)], cytoplasmic (GPD1, Q5EA88); Phosphatidate cytidylyltransferase 2 (CDS2, A0JNC1); Dihydroxyacetone phosphate acyltransferase (GNPAT, A4IF87); CDP-diacylglycerol--glycerol-3-phosphate 3-phosphatidyltransferase, mitochondrial (PGS1, Q2KJ28); CRLS1 protein (CRLS1, A5PJS7); Protein tyrosine phosphatase, mitochondrial 1 (PTPMT1, Q2NKZ7); 1-acyl-sn-glycerol-3-phosphate acyltransferase delta (AGPAT4, Q5E9R2)

Metabolites:
CDP-DG(18:2(9Z,12Z)/16:1(9Z)); CDP-DG(18:2(9Z,12Z)/20:4(5Z,8Z,11Z,14Z)); CL(18:2(9Z,12Z)/16:1(9Z)/18:2(9Z,12Z)/20:4(5Z,8Z,11Z,14Z)); Coenzyme A; Cytidine monophosphate; Cytidine triphosphate; Dihydroxyacetone phosphate; Glycerol 3-phosphate; Hydrogen Ion; LPA(18:2(9Z,12Z)/0:0); Linoleoyl-CoA; NAD; NADH; PA(18:2(9Z,12Z)/16:1(9Z)); PG(18:2(9Z,12Z)/16:1(9Z)); PGP(18:2(9Z,12Z)/16:1(9Z)); Palmitoleyl-CoA; Phosphate; Pyrophosphate; Water

Steps:
1. NADH + Dihydroxyacetone phosphate + Hydrogen Ion => NAD + Glycerol 3-phosphate; catalyst: Glycerol-3-phosphate dehydrogenase [NAD(+)], cytoplasmic (GPD1)
2. Linoleoyl-CoA + Glycerol 3-phosphate => Coenzyme A + LPA(18:2(9Z,12Z)/0:0); catalyst: Dihydroxyacetone phosphate acyltransferase (GNPAT)
3. LPA(18:2(9Z,12Z)/0:0) + Palmitoleyl-CoA => Coenzyme A + PA(18:2(9Z,12Z)/16:1(9Z)); catalyst: 1-acyl-sn-glycerol-3-phosphate acyltransferase delta (AGPAT4)
4. Transport: PA(18:2(9Z,12Z)/16:1(9Z)) [Mitochondrial Outer Membrane] => PA(18:2(9Z,12Z)/16:1(9Z)) [Mitochondrial Inner Membrane]
5. Cytidine triphosphate + PA(18:2(9Z,12Z)/16:1(9Z)) => CDP-DG(18:2(9Z,12Z)/16:1(9Z)) + Pyrophosphate; catalyst: Phosphatidate cytidylyltransferase 2 (CDS2); EC 2.7.7.41
6. CDP-DG(18:2(9Z,12Z)/16:1(9Z)) + Glycerol 3-phosphate => Cytidine monophosphate + PGP(18:2(9Z,12Z)/16:1(9Z)); catalyst: CDP-diacylglycerol--glycerol-3-phosphate 3-phosphatidyltransferase, mitochondrial (PGS1); EC 2.7.8.5
7. Water + PGP(18:2(9Z,12Z)/16:1(9Z)) => PG(18:2(9Z,12Z)/16:1(9Z)) + Phosphate; catalyst: Protein tyrosine phosphatase, mitochondrial 1 (PTPMT1)
8. PG(18:2(9Z,12Z)/16:1(9Z)) + CDP-DG(18:2(9Z,12Z)/20:4(5Z,8Z,11Z,14Z)) => Cytidine monophosphate + CL(18:2(9Z,12Z)/16:1(9Z)/18:2(9Z,12Z)/20:4(5Z,8Z,11Z,14Z)); catalyst: CRLS1 protein (CRLS1)

Linked pathways:
Glycolysis via Dihydroxyacetone phosphate

References:
PMID 22409430